RA7 (SystemsBioinformatics/pub-data): (5Z)-dodec-5-enoate biosynthesis II
Organism: Pseudomonas putida KT2440
4 reactions and 5 genes.

- O-(S-2E-decenoylpantetheine-4'-phosphoryl)-L-serine residue ⇌ Cis-delta-3-decenoyl-ACPs in the system. trans-2-decenoyl-ACP isomerase;trans-2-decenoyl-[acyl-carrier-protein] isomerase;trans-2-decenoyl-[acyl-carrier protein] isomerase;(2E)-dec-2-enoyl-[acp] isomerase (EC 5.3.3.14), encoded by PP_4174.
- Cis-delta-3-decenoyl-ACPs + Malonyl-acyl-carrierprotein- + H+ → Acyl carrier protein + CO2 + O-[S-3-oxo-(5Z-dodecenoylpantetheine)-4'-phosphoryl]-L-serine residue in the system. beta-keto-cis-Delta5-dodecenoyl-[acp] synthase;(5Z)-3-oxo-dodec-5-enoyl-[acp] synthase (EC 2.3.1.179, 2.3.1.41), encoded by PP_4175. PMID 11566998.
- NADPH + H+ + O-[S-3-oxo-(5Z-dodecenoylpantetheine)-4'-phosphoryl]-L-serine residue → NADP+ + O-[S-(3R)-hydroxy-(5Z)-dodecenoylpantetheine-4'-phosphoryl]-L-serine residue in the system. 3-oxo-cis-Delta5-dodecenoyl-[acp] reductase (EC 1.1.1.100), encoded by PP_0581 or PP_1914.
- O-[S-(3R)-hydroxy-(5Z)-dodecenoylpantetheine-4'-phosphoryl]-L-serine residue → O-[S-(2E,5Z-dodecadienoylpantetheine)-4'-phosphoryl]-L-serine residue + H2O in the system. 3-hydroxy cis Delta5-dodecenoyl-[acp] dehydratase (EC 4.2.1.59), encoded by PP_1602.